prepared_model (Unsaif/metabolic_modelling_advancements): Biomass and maintenance functions
Organism: Pseudomonas putida KT2440
4 reactions and 1 gene.
The model file names no subsystems; reactions are grouped by the subsystem or pathway that their identifiers have in BiGG, VMH, KEGG or MetaCyc, so a group may be only a fragment of its pathway.

1. Biomass P putida KT2440  aa DNA RNA ATP murein FA ions (BIOMASS_KT2440_Core2)
   0.000223 10-Formyltetrahydrofolate [cytosol] + 0.000223 [2Fe-2S] iron-sulfur cluster [cytosol] + 0.000223 [4Fe-4S] iron-sulfur cluster [cytosol] + 0.000223 5-Methyltetrahydrofolate [cytosol] + 0.000279 Acetyl-CoA [cytosol] + 0.598267 L-Alanine [cytosol] + 0.000223 S-Adenosyl-L-methionine [cytosol] + 0.354251 L-Arginine [cytosol] + 0.158931 L-Asparagine [cytosol] + 0.284685 L-Aspartate [cytosol] + 46.9189 ATP [cytosol] + 0.000223 Biotinyl 5 AMP [cytosol] + 0.004226 Calcium [cytosol] + 0.000223 Chorismate [cytosol] + 0.004226 Chloride [cytosol] + 0.000167 Coenzyme A [cytosol] + 0.002817 Co2+ [cytosol] + 0.159783 CTP [cytosol] + 0.002817 Copper [cytosol] + 0.055652 L-Cysteine [cytosol] + 0.010804 DATP [cytosol] + 0.01721 DCTP [cytosol] + 0.017423 DGTP [cytosol] + 0.010854 DTTP [cytosol] + 0.000223 Flavin adenine dinucleotide oxidized [cytosol] + 0.00634 Fe2+ [cytosol] + 0.00634 Iron (Fe3+) [cytosol] + 0.251507 L-Glutamine [cytosol] + 0.301809 L-Glutamate [cytosol] + 0.431309 Glycine [cytosol] + 0.210704 GTP [cytosol] + 41.3974 H2O [cytosol] + 0.000223 Heme O [cytosol] + 0.126289 L-Histidine [cytosol] + 0.244551 L-Isoleucine [cytosol] + 0.158509 Potassium [cytosol] + 0.628769 L-Leucine [cytosol] + 3e-06 Lipoate (protein bound) [cytosol] + 0.180336 L-Lysine [cytosol] + 3.1e-05 Malonyl CoA [cytosol] + 0.122008 L-Methionine [cytosol] + 0.007044 Magnesium [cytosol] + 0.000223 5,10-Methylenetetrahydrofolate [cytosol] + 0.002817 Molybdate [cytosol] + 0.012699 Two disacharide linked murein units, pentapeptide crosslinked tetrapeptide (A2pm->D-ala) (middle of chain) [periplasm] + 0.003522 Sodium [cytosol] + 0.001786 Nicotinamide adenine dinucleotide [cytosol] + 4.4e-05 Nicotinamide adenine dinucleotide - reduced [cytosol] + 0.000111 Nicotinamide adenine dinucleotide phosphate [cytosol] + 0.000335 Nicotinamide adenine dinucleotide phosphate - reduced [cytosol] + 0.010567 Ammonium [cytosol] + 0.002817 Nickel [cytosol] + 0.00858 Phosphatidylethanolamine (dihexadecanoyl, n-C16:0) [cytosol] + 0.042623 Phosphatidylethanolamine (dihexadec-9enoyl, n-C16:1) [cytosol] + 0.002855 Phosphatidylethanolamine (dioctadecanoyl, n-C18:0) [cytosol] + 0.019426 Phosphatidylethanolamine (dioctadec-11-enoyl, n-C18:1) [cytosol] + 0.004743 Phosphatidylglycerol (dihexadecanoyl, n-C16:0) [cytosol] + 0.023561 Phosphatidylglycerol (dihexadec-9-enoyl, n-C16:1) [cytosol] + 0.001578 Phosphatidylglycerol (dioctadecanoyl, n-C18:0) [cytosol] + 0.010738 Phosphatidylglycerol (dioctadec-11-enoyl, n-C18:1) [cytosol] + 0.191038 L-Phenylalanine [cytosol] + 0.000223 Protoheme [cytosol] + 0.011635 Phospho 6 heptosyl 1 3 ethanolaminephosphate 2 phospho 4 heptosyl 1 5 kdo2 lipidA [cytosol] + 0.26328 L-Proline [cytosol] + 0.03327 Putrescine [cytosol] + 0.000223 Pyridoxal 5'-phosphate [cytosol] + 0.000223 Ubiquinol-8 [cytosol] + 0.000223 Riboflavin [cytosol] + 0.301274 L-Serine [cytosol] + 0.000223 Siroheme [cytosol] + 0.003522 Sulfate [cytosol] + 9.8e-05 Succinyl-CoA [cytosol] + 0.000223 5,6,7,8-Tetrahydrofolate [cytosol] + 0.256324 L-Threonine [cytosol] + 0.077592 L-Tryptophan [cytosol] + 0.135921 L-Tyrosine [cytosol] + 5.5e-05 Undecaprenyl diphosphate [cytosol] + 0.143215 UTP [cytosol] + 0.389034 L-Valine [cytosol] + 0.002817 Zinc [cytosol] → 46.7502 ADP [cytosol] + 46.7502 H+ [cytosol] + 46.7467 Phosphate [cytosol] + 0.73868 Diphosphate [cytosol]

2. Biomass P putida KT2440  aa DNA RNA ATP murein FA ions soluble (BIOMASS_KT2440_WT3)
   0.000223 10-Formyltetrahydrofolate [cytosol] + 0.000223 [2Fe-2S] iron-sulfur cluster [cytosol] + 0.000223 [4Fe-4S] iron-sulfur cluster [cytosol] + 0.000223 5-Methyltetrahydrofolate [cytosol] + 0.000279 Acetyl-CoA [cytosol] + 0.000223 Adenosylcobalamin [cytosol] + 0.598267 L-Alanine [cytosol] + 0.000223 S-Adenosyl-L-methionine [cytosol] + 0.354251 L-Arginine [cytosol] + 0.158931 L-Asparagine [cytosol] + 0.284685 L-Aspartate [cytosol] + 46.9189 ATP [cytosol] + 0.000223 Bis-molybdopterin guanine dinucleotide [cytosol] + 0.000223 Biotinyl 5 AMP [cytosol] + 0.004226 Calcium [cytosol] + 0.000223 Chorismate [cytosol] + 0.004226 Chloride [cytosol] + 1.8e-05 Cardiolipin (tetratetradecanoyl, n-C14:0) [periplasm] + 0.000578 Cardiolipin (tetrahexadecanoyl, n-C16:0) [periplasm] + 0.002873 Cardiolipin (tetrahexadec-9-enoyl, n-C16:1) [periplasm] + 0.000192 Cardiolipin (tetraoctadecanoyl, n-C18:0) [periplasm] + 0.001309 Cardiolipin (tetraoctadec-11-enoyl, n-C18:1) [periplasm] + 0.000167 Coenzyme A [cytosol] + 0.002817 Co2+ [cytosol] + 0.00041 Cyclopropane phosphatidylethanolamine (dihexadec-9,10-cyclo-anoyl, n-C16:0 cyclo) [cytosol] + 0.000226 Cyclopropane phosphatidylglycerol (dihexadec-9,10-cyclo-anoyl, n-C16:0 cyclo) [cytosol] + 0.159783 CTP [cytosol] + 0.002817 Copper [cytosol] + 0.055652 L-Cysteine [cytosol] + 0.010804 DATP [cytosol] + 0.01721 DCTP [cytosol] + 0.017423 DGTP [cytosol] + 0.010854 DTTP [cytosol] + 0.000223 Flavin adenine dinucleotide oxidized [cytosol] + 0.00634 Fe2+ [cytosol] + 0.00634 Iron (Fe3+) [cytosol] + 0.251507 L-Glutamine [cytosol] + 0.301809 L-Glutamate [cytosol] + 0.431309 Glycine [cytosol] + 0.000223 Reduced glutathione [cytosol] + 0.210704 GTP [cytosol] + 41.3974 H2O [cytosol] + 0.000223 Heme O [cytosol] + 0.126289 L-Histidine [cytosol] + 0.244551 L-Isoleucine [cytosol] + 0.158509 Potassium [cytosol] + 0.628769 L-Leucine [cytosol] + 0.000223 Lipoate (protein bound) [cytosol] + 0.008696 Lipopolysacharide LPS from P putida KT2440 [extracellular space] + 0.180336 L-Lysine [cytosol] + 3.1e-05 Malonyl CoA [cytosol] + 0.122008 L-Methionine [cytosol] + 0.007044 Magnesium [cytosol] + 0.000223 5,10-Methylenetetrahydrofolate [cytosol] + 0.002817 Manganese [cytosol] + 0.002817 Molybdate [cytosol] + 0.000223 Molybdopterin guanine dinucleotide [cytosol] + 0.001979 Two linked disacharide tripeptide murein units (uncrosslinked, middle of chain) [periplasm] + 0.000326 Two disacharide linked murein units, tripeptide crosslinked tetrapeptide (A2pm->D-ala) (middle of chain) [periplasm] + 0.007917 Two linked disacharide tetrapeptide murein units (uncrosslinked, middle of chain) [periplasm] + 0.002941 Two disacharide linked murein units, tetrapeptide corsslinked tetrapeptide (A2pm->D-ala) (middle of chain) [periplasm] + 6.6e-05 Three disacharide linked murein units (tetrapeptide crosslinked tetrapeptide (A2pm->D-ala) & tetrapeptide corsslinked tetrapeptide (A2pm->D-ala)) (middle of chain) [periplasm] + 0.003522 Sodium [cytosol] + 0.001786 Nicotinamide adenine dinucleotide [cytosol] + 4.4e-05 Nicotinamide adenine dinucleotide - reduced [cytosol] + 0.000111 Nicotinamide adenine dinucleotide phosphate [cytosol] + 0.000335 Nicotinamide adenine dinucleotide phosphate - reduced [cytosol] + 0.010567 Ammonium [cytosol] + 0.002817 Nickel [cytosol] + 0.000251 Phosphatidylethanolamine (ditetradecanoyl, n-C14:0) [cytosol] + 0.007882 Phosphatidylethanolamine (dihexadecanoyl, n-C16:0) [cytosol] + 0.039155 Phosphatidylethanolamine (dihexadec-9enoyl, n-C16:1) [cytosol] + 0.002622 Phosphatidylethanolamine (dioctadecanoyl, n-C18:0) [cytosol] + 0.017845 Phosphatidylethanolamine (dioctadec-11-enoyl, n-C18:1) [cytosol] + 0.000138 Phosphatidylglycerol (ditetradecanoyl, n-C14:0) [cytosol] + 0.004354 Phosphatidylglycerol (dihexadecanoyl, n-C16:0) [cytosol] + 0.021632 Phosphatidylglycerol (dihexadec-9-enoyl, n-C16:1) [cytosol] + 0.001449 Phosphatidylglycerol (dioctadecanoyl, n-C18:0) [cytosol] + 0.009859 Phosphatidylglycerol (dioctadec-11-enoyl, n-C18:1) [cytosol] + 0.191038 L-Phenylalanine [cytosol] + 0.000223 Protoheme [cytosol] + 0.000223 Reduced pyrroloquinoline-quinone [cytosol] + 0.26328 L-Proline [cytosol] + 0.03327 Putrescine [cytosol] + 0.000223 Pyridoxal 5'-phosphate [cytosol] + 0.000223 Pyoverdine P putida specific [extracellular space] + 0.000223 Ubiquinol-8 [cytosol] + 0.000223 Riboflavin [cytosol] + 0.301274 L-Serine [cytosol] + 0.000223 Siroheme [cytosol] + 0.003522 Sulfate [cytosol] + 9.8e-05 Succinyl-CoA [cytosol] + 0.000223 5,6,7,8-Tetrahydrofolate [cytosol] + 0.000223 Tetrahydromonapterin [cytosol] + 0.000223 Thiamine diphosphate [cytosol] + 0.256324 L-Threonine [cytosol] + 0.077592 L-Tryptophan [cytosol] + 0.135921 L-Tyrosine [cytosol] + 5.5e-05 Undecaprenyl diphosphate [cytosol] + 0.143215 UTP [cytosol] + 0.389034 L-Valine [cytosol] + 0.002817 Zinc [cytosol] → 46.7502 ADP [cytosol] + 46.7502 H+ [cytosol] + 46.7467 Phosphate [cytosol] + 0.73868 Diphosphate [cytosol]

3. Nucleoside-triphosphatase (ATP) (NTP1), EC 3.6.1.5, 3.6.3.34, 3.6.3.20, 3.6.3.53, 3.6.3.8, 3.6.3.32, 3.6.4.12, 3.6.3.48, 3.6.3.40, 3.6.3.9, 3.6.3.23, 3.6.3.22, 3.6.3.54, 3.6.3.1, 3.6.1.8, 3.6.3.29, 3.6.3.17, 3.6.3.50, 3.6.3.39, 3.6.3.19, 3.6.3.4, 3.6.3.35, 3.6.3.16, 3.6.4.4, 3.6.3.37, 3.6.4.8, 3.6.3.31, 3.6.3.6, 3.6.4.5, 3.6.3.52, 3.6.3.2, 3.6.3.14, 3.6.3.51, 3.6.3.25, 3.6.3.38, 3.6.3.33, 3.6.3.43, 3.6.4.10, 3.6.4.13, 3.6.3.3, 3.6.3.10, 3.6.3.24, 3.6.3.44, 3.6.3.15, 3.6.3.5, 3.6.1.3, 3.6.1.15, 3.6.4.2, 3.6.4.3, 3.6.3.42, 3.6.3.11, 3.6.3.28, 3.6.3.30, 3.6.4.1, 3.6.4.11, 3.6.3.47, 3.6.4.6, 3.6.3.36, 3.6.3.21, 3.6.3.12, 3.6.3.18, 3.6.3.26, 3.6.3.27, 3.6.3.7, 3.6.4.9, 3.6.4.7, 3.6.3.46, 3.6.3.41, 3.6.3.49
   ATP + H2O → ADP + H+ + Phosphate  (cytosol)
   Genes: rsgA [PP_4903]

4. ATP maintenance requirement (ATPM), EC 3.6.1.5, 3.6.3.34, 3.6.3.20, 3.6.3.53, 3.6.3.8, 3.6.3.32, 3.6.4.12, 3.6.3.48, 3.6.3.40, 3.6.3.9, 3.6.3.23, 3.6.3.22, 3.6.3.54, 3.6.3.1, 3.6.1.8, 3.6.3.29, 3.6.3.17, 3.6.3.50, 3.6.3.39, 3.6.3.19, 3.6.3.4, 3.6.3.35, 3.6.3.16, 3.6.4.4, 3.6.3.37, 3.6.4.8, 3.6.3.31, 3.6.3.6, 3.6.4.5, 3.6.3.52, 3.6.3.2, 3.6.3.14, 3.6.3.51, 3.6.3.25, 3.6.3.38, 3.6.3.33, 3.6.3.43, 3.6.4.10, 3.6.4.13, 3.6.3.3, 3.6.3.10, 3.6.3.24, 3.6.3.44, 3.6.3.15, 3.6.3.5, 3.6.1.3, 3.6.1.15, 3.6.4.2, 3.6.4.3, 3.6.3.42, 3.6.3.11, 3.6.3.28, 3.6.3.30, 3.6.4.1, 3.6.4.11, 3.6.3.47, 3.6.4.6, 3.6.3.36, 3.6.3.21, 3.6.3.12, 3.6.3.18, 3.6.3.26, 3.6.3.27, 3.6.3.7, 3.6.4.9, 3.6.4.7, 3.6.3.46, 3.6.3.41, 3.6.3.49
   ATP + H2O → ADP + H+ + Phosphate  (cytosol)